S-methyl-5-thio-alpha-D-ribose 1-phosphate degradation I in an organism or community that the file does not name
Subsystem of Andres (Talon-Jost/SynCom), a genome-scale metabolic model of an organism or community that the file does not name. It holds 3 reactions and 2 genes.

1. 5-Methylthio-5-deoxy-D-ribose-1-phosphate ketol-isomerase, EC 5.3.1.23
   methylthioribose-1-phosphate <=> methylthioribulose-1-phosphate  (cytosol)
   Genes: gnl_DSMZ_unitig_0_quiver_consensus_4982057_4980984
   KEGG R04420; MetaNetX MNXR101759

2. 1,2-dihydroxy-5-(methylthio)pent-1-en-3-one:oxygen oxidoreductase (formate-forming), EC 1.13.11.54
   O2 + 1,2-dihydroxy-3-keto-5-methylthiopentene => 2 H+ + Formate + 4-methylthio 2-oxobutyrate  (cytosol)
   Genes: gnl_DSMZ_unitig_0_quiver_consensus_5017072_5016539
   KEGG R07364; MetaNetX MNXR95227

3. S-methyl-5-thioribose-1-phosphate isomerase, EC 5.3.1.23
   5-Deoxyribose-1-phosphate <=> 5-deoxy-D-ribulose-1-phosphate-c0  (cytosol)
   Genes: gnl_DSMZ_unitig_0_quiver_consensus_4982057_4980984